One subsystem of AGORA2 Staphylococcus aureus A8115, a genome-scale metabolic model of Staphylococcus aureus A8115, version 2.01: 9 reactions and 14 genes.

1. Acetyl Coenzyme A C-Acetyltransferase, EC 2.3.1.9
   2 Acetyl-CoA <=> Acetoacetyl-CoA + CoA  (cytosol)
   Genes: (SAJG_RS14915 or SAJG_RS07165 or SAJG_RS14315) or (SAJG_RS14915 or SAJG_RS07165)

2. anthranilate synthase, EC 4.1.3.27
   chorismate + L-glutamine => anthranilate + L-glutamate + H+ + Pyruvate  (cytosol)
   Genes: 553573.3.2568_1.peg or 553573.3.2569_2.peg

3. anthranilate phosphoribosyltransferase, EC 2.4.2.18
   anthranilate + 5-Phospho-alpha-D-ribose 1-diphosphate => Diphosphate + N-(5-Phospho-D-ribosyl)anthranilate  (cytosol)
   Genes: 553573.3.2570_5.peg

4. phosphoribosylanthranilate isomerase, EC 5.3.1.24
   N-(5-Phospho-D-ribosyl)anthranilate <=> 1-(2-Carboxyphenylamino)-1-deoxy-D-ribulose 5-phosphate  (cytosol)
   Genes: 553573.3.2572_6.peg

5. indole-3-glycerol-phosphate synthase, EC 4.1.1.48
   1-(2-Carboxyphenylamino)-1-deoxy-D-ribulose 5-phosphate + H+ => C-(3-Indolyl)-glycerol 3-phosphate + CO2 + H2O  (cytosol)
   Genes: 553573.3.2571_9.peg

6. tryptophan synthase (indoleglycerol phosphate), EC 4.2.1.20
   C-(3-Indolyl)-glycerol 3-phosphate + L-serine => Glyceraldehyde 3-phosphate + H2O + L-tryptophan  (cytosol)
   Genes: 553573.3.2573_11.peg or 553573.3.2574_10.peg

7. (1S,2R)-1-C-(indol-3-yl)glycerol 3-phosphate, EC 4.2.1.20
   C-(3-Indolyl)-glycerol 3-phosphate <=> Glyceraldehyde 3-phosphate + Indole  (cytosol)
   Genes: SAJG_RS16780 and SAJG_RS16775

8. tryptophan synthase (indole), EC 4.2.1.122, 4.2.1.20
   Indole + L-serine => H2O + L-tryptophan  (cytosol)
   Genes: SAJG_RS16780 and SAJG_RS16775

9. anthranilate synthase 2, EC 4.1.3.27
   chorismate + Ammonium => anthranilate + H2O + H+ + Pyruvate  (cytosol)
   Genes: SAJG_RS16755 and SAJG_RS16750

Genes: SAJG_RS14915, SAJG_RS07165, SAJG_RS14315, 553573.3.2570_5.peg, 553573.3.2568_1.peg, 553573.3.2569_2.peg, SAJG_RS16755, SAJG_RS16750, 553573.3.2571_9.peg, 553573.3.2572_6.peg, 553573.3.2573_11.peg, 553573.3.2574_10.peg, SAJG_RS16780, SAJG_RS16775

Subsystem: Tryptophan metabolism